Pathway: Biosynthesis of unsaturated fatty acids - Brucella abortus A13334
KEGG pathway baa01040
Organism: Brucella abortus A13334 (Prokaryotes > Bacteria > Alphaproteobacteria > Brucella)
The steps and any description are KEGG's general ones. This genome's genes are matched to them by orthology.
Class: Metabolism > Lipid metabolism

Reactions:
Palmitoyl-CoA => Hexadecanoic acid. Palmitoyl-CoA + H2O <=> CoA + Hexadecanoic acid (R01274, EC 3.1.2.2, 3.1.2.20, 3.1.2.-). Catalysed by acyl-CoA thioesterase I: BAA13334_I00342; acyl-CoA thioesterase II: BAA13334_I00957; acyl-CoA thioesterase: BAA13334_I01566.
